adenosine nucleotides degradation II in an organism or community that the file does not name
Subsystem of SRR22360834_bin.7 (ParkinsonLab/Chicken_microbiome), a genome-scale metabolic model of an organism or community that the file does not name. It holds 3 reactions and 1 gene.

reaction | equation | compartment | EC | gene rule | PMID
Deoxyguanosine:orthophosphate ribosyltransferase | Phosphate + Deoxyguanosine ⇌ deoxyribose-1-phosphate + Guanine | cytosol | 2.4.2.2, 2.4.2.4 | k141_51206_2888_4093 | -
deoxyuridine:orthophosphate 2-deoxy-D-ribosyltransferase | Phosphate + Deoxyuridine ⇌ Uracil + deoxyribose-1-phosphate | cytosol | 2.4.2.2, 2.4.2.4 | k141_51206_2888_4093 | -
Deoxyinosine:orthophosphate ribosyltransferase | Phosphate + Deoxyinosine ⇌ deoxyribose-1-phosphate + HYXN | cytosol | 2.4.2.2, 2.4.2.4 | k141_51206_2888_4093 | -